One subsystem of 1260918.5 (emmamglass/ProbioticsAndWomensHealth), a genome-scale metabolic model of Mycobacterium fragae: 8 reactions and 94 genes.
The model file names no subsystems; reactions are grouped by the subsystem or pathway that their identifiers have in BiGG, VMH, KEGG or MetaCyc, so a group may be only a fragment of its pathway.
The model names genes by KEGG entries, such as mnv:MNVI_19570. These are probably homologs, not this organism's own genes.

- 3-Hydroxypropanoyl-CoA <-> H2O + Acrylyl-CoA in the cytosol. 3-Hydroxypropionyl-CoA hydro-lyase (EC 4.2.1.116, 4.2.1.17), encoded by mnv:MNVI_19570 or mxe:MYXE_18290 or mcht:MCHIJ_42380 or mxe:MYXE_24720 or mxe:MYXE_13660 or mpa:MAP_1486c or mxe:MYXE_02780 or mnv:MNVI_02130 or dex:HWD60_13890 or mav:MAV_4499 or mxe:MYXE_35850 or sdf:ACG33_12435 or mtu:Rv0456c or mkn:MKAN_24845 or mnv:MNVI_11650 or mxe:MYXE_40140 or fri:FraEuI1c_5280 or mxe:MYXE_40510 or mnv:MNVI_12340 or mnv:MNVI_30710 or mkn:MKAN_16660 or mnv:MNVI_37670 or mnv:MNVI_06500 or mhad:B586_05760 or mnv:MNVI_11980 or mpa:MAP_0683 or mit:OCO_27860 or mnv:MNVI_17800 or mnv:MNVI_08450 or mye:AB431_01850 or mmv:MYCMA_0431 or mjd:JDM601_3397 or mnv:MNVI_34550 or mmal:CKJ54_03765 or mnv:MNVI_45510 or mfj:MFLOJ_45810 or mxe:MYXE_14570 or mkn:MKAN_09930.
- Acrylyl-CoA + FADH2 -> FAD + Propionyl-CoA in the cytosol. Propanoyl-Coa:(Acceptor) 2,3-Oxidoreductase (EC 1.3.99.3), encoded by mnv:MNVI_05160 or mtuc:J113_21320 or gor:KTR9_2786 or mfj:MFLOJ_37090 or cuh:BJN34_30970 or mxe:MYXE_35360 or mid:MIP_00040 or rpa:RPA1236 or rpc:RPC_2197 or mmi:MMAR_3982 or err:DVR09_05375 or gbi:PG2T_12580 or rca:Rcas_1889 or mhas:MHAS_01396 or hyn:F9K07_22795 or boz:DBV39_08730 or mxe:MYXE_12680 or mfj:MFLOJ_18510 or msa:Mycsm_04527 or rpa:RPA1710 or hru:Halru_1330 or eke:EK0264_09235 or mnv:MNVI_18550 or mshg:MSG_04282 or rpa:RPA1709 or bsd:BLASA_3566 or myo:OEM_47150 or rpa:RPA1708 or mauu:NCTC10437_00281 or fal:FRAAL2621 or mmc:Mmcs_2520 or rpe:RPE_3823 or rha:RHA1_ro10306 or fre:Franean1_4497 or psee:FRP1_20730 or rpa:RPA4798 or psey:GU243_03785 or mmal:CKJ54_18420 or rpt:Rpal_1908.
- 3-Aminopropanal + H2O + NAD <-> beta-Alanine + NADH + 2 H+ in the cytosol. 3-aminopropanal:NAD+ oxidoreductase (EC 1.2.1.-, 1.2.1.19, 1.2.1.3), encoded by mchi:AN480_20955 or mir:OCQ_12480 or mhad:B586_17705 or mkn:MKAN_11260 or mmi:MMAR_4322 or mxe:MYXE_47590 or sld:T261_0279 or mkn:MKAN_16665 or mnv:MNVI_17930 or mkn:MKAN_09825 or myv:G155_01255 or mit:OCO_17100.
- 2-Oxoglutarate + beta-Alanine <-> L-Glutamate + 3-Oxopropanoate in the cytosol. 3-Aminopropanoate:2-oxoglutarate aminotransferase (EC 2.6.1.19, 2.6.1.55), encoded by mnv:MNVI_36180.
- NAD + CoA + 3-Oxopropanoate <-> NADH + CO2 + Acetyl-CoA in the cytosol. 3-Oxopropanoate:NAD+ oxidoreductase (decarboxylating, (EC 1.2.1.18, 1.2.1.27), encoded by mxe:MYXE_39230.
- NADP + CoA + 3-Oxopropanoate <-> NADPH + CO2 + Acetyl-CoA in the cytosol. 3-Oxopropanoate:NADP+ oxidoreductase (decarboxylating, (EC 1.2.1.18), encoded by mxe:MYXE_39230.
- ATP + beta-Alanine + Pantoate -> PAN + PPi + AMP + 2 H+ in the cytosol. Pantoate:Beta-Alanine Ligase (Amp-Forming) (EC 6.3.2.1), encoded by mxe:MYXE_04750.
- L-Aspartate + H+ -> beta-Alanine + CO2 in the cytosol. L-Aspartate 1-Carboxy-Lyase (Beta-Alanine-Forming) (EC 4.1.1.11, 4.1.1.15), encoded by mnv:MNVI_12850 or mnv:MNVI_26540.

Genes: mnv:MNVI_05160, mtuc:J113_21320, gor:KTR9_2786, mfj:MFLOJ_37090, cuh:BJN34_30970, mxe:MYXE_35360, mid:MIP_00040, rpa:RPA1236, rpc:RPC_2197, mmi:MMAR_3982, err:DVR09_05375, gbi:PG2T_12580, rca:Rcas_1889, mhas:MHAS_01396, hyn:F9K07_22795, boz:DBV39_08730, mxe:MYXE_12680, mfj:MFLOJ_18510, msa:Mycsm_04527, rpa:RPA1710, hru:Halru_1330, eke:EK0264_09235, mnv:MNVI_18550, mshg:MSG_04282, rpa:RPA1709, bsd:BLASA_3566, myo:OEM_47150, rpa:RPA1708, mauu:NCTC10437_00281, fal:FRAAL2621, mmc:Mmcs_2520, rpe:RPE_3823, rha:RHA1_ro10306, fre:Franean1_4497, psee:FRP1_20730, rpa:RPA4798, psey:GU243_03785, mmal:CKJ54_18420, rpt:Rpal_1908, mnv:MNVI_19570, mxe:MYXE_18290, mcht:MCHIJ_42380, mxe:MYXE_24720, mxe:MYXE_13660, mpa:MAP_1486c, mxe:MYXE_02780, mnv:MNVI_02130, dex:HWD60_13890, mav:MAV_4499, mxe:MYXE_35850, sdf:ACG33_12435, mtu:Rv0456c, mkn:MKAN_24845, mnv:MNVI_11650, mxe:MYXE_40140, fri:FraEuI1c_5280, mxe:MYXE_40510, mnv:MNVI_12340, mnv:MNVI_30710, mkn:MKAN_16660, mnv:MNVI_37670, mnv:MNVI_06500, mhad:B586_05760, mnv:MNVI_11980, mpa:MAP_0683, mit:OCO_27860, mnv:MNVI_17800, mnv:MNVI_08450, mye:AB431_01850, mmv:MYCMA_0431, mjd:JDM601_3397, mnv:MNVI_34550, mmal:CKJ54_03765, mnv:MNVI_45510, mfj:MFLOJ_45810, mxe:MYXE_14570, mkn:MKAN_09930, mchi:AN480_20955, mir:OCQ_12480, mhad:B586_17705, mkn:MKAN_11260, mmi:MMAR_4322, mxe:MYXE_47590, sld:T261_0279, mkn:MKAN_16665, mnv:MNVI_17930, mkn:MKAN_09825, myv:G155_01255, mit:OCO_17100, mnv:MNVI_12850, mnv:MNVI_26540, mnv:MNVI_36180, mxe:MYXE_04750, mxe:MYXE_39230

Subsystem: beta-Alanine metabolism